A KEGG organism pathway
Organism: Sphingomonas sp. NIC1 (Prokaryotes > Bacteria > Alphaproteobacteria > Sphingomonas)
Projected from a reference pathway through KEGG orthologs, so not all of it need apply to this organism.

Genes:
  A7E77_01930: hypothetical protein [K12340]
  A7E77_11600: type I secretion protein TolC [K12340]
  A7E77_14260: hypothetical protein [K12340]
  A7E77_17070: hypothetical protein [K12340]
  A7E77_01480: type II secretion system protein GspD [K02453]
  A7E77_01485: type II secretory protein PulC [K02452]
  A7E77_01470: type II secretion system protein GspF [K02455]
  A7E77_01465: type II secretion system protein GspG [K02456]
  A7E77_01460: type II secretion system protein GspH [K02457]
  A7E77_01455: type II secretion system protein GspI [K02458]
  A7E77_01450: type II secretion system protein GspJ [K02459]
  A7E77_01445: type II secretory pathway protein [K02460]
  A7E77_01440: general secretion pathway protein GspL [K02461]
  A7E77_01435: general secretion pathway protein GspM [K02462]
  A7E77_01475: type II secretion system protein GspE [K02454; EC 7.4.2.8]
  A7E77_14860: protein-export membrane protein SecD [K03072]
  A7E77_14855: protein-export membrane protein SecF [K03074]
  A7E77_02835: preprotein translocase subunit SecE [K03073]
  A7E77_00460: preprotein translocase subunit SecG [K03075]
  A7E77_02690: preprotein translocase subunit SecY [K03076]
  A7E77_14865: preprotein translocase subunit YajC [K03210]
  A7E77_13350: membrane protein insertase YidC [K03217]
  A7E77_14335: preprotein translocase subunit SecA [K03070; EC 7.4.2.8]
  A7E77_12545: signal recognition particle-docking protein FtsY [K03110]
  A7E77_13310: protein-export chaperone SecB [K03071]
  A7E77_12560: signal recognition particle protein [K03106; EC 3.6.5.4]
  A7E77_03145: preprotein translocase subunit TatA [K03116]
  A7E77_03140: twin arginine-targeting protein translocase TatB [K03117]
  A7E77_03135: twin arginine-targeting protein translocase TatC [K03118]
  A7E77_16210: hypothetical protein [K03197]
  A7E77_16205: type VI secretion protein [K03198]
  A7E77_16195: type IV secretion system protein VirB5 [K03200]
  A7E77_16185: type IV secretion system protein VirB6 [K03201]
  A7E77_16180: conjugal transfer protein TraJ [K03203]
  A7E77_16170: type IV secretion system protein VirB10 [K03195]
  A7E77_16165: P-type DNA transfer ATPase VirB11 [K03196; EC 7.4.2.8]

The pathway described above: Bacterial secretion system - Sphingomonas sp. NIC1
KEGG pathway snj03070
Class: Environmental Information Processing > Membrane transport
